Aminobenzoate degradation in Escherichia coli KTE210
Subsystem of AGORA2 Escherichia coli KTE210, a genome-scale metabolic model of Escherichia coli KTE210, version 2.01. It holds 6 reactions and 7 genes.

- 4-hydroxybenzoate + H+ <-> CO2 + Phenol in the cytosol. 4 hydroxybenzoate carboxy lyase phenol forming, encoded by A15U_RS21155. MetaNetX MNXR7063.
- 4-nitrophenyl phosphate(2-) + H2O -> H+ + phosphate + 4-Hydroxynitrobenzene, p-Nitrophenol in the cytosol. 4-Nitrophenyl phosphate phosphohydrolase (EC 3.1.3.1, 3.1.3.2, 3.1.3.41), encoded by (A15U_RS18080 or WP_001342331.1) or WP_000985541.1. MetaNetX MNXR6332.
- anthranilate + ATP <-> N-Adenylylanthranilate + Diphosphate in the cytosol. ATP:anthranilate N-adenylyltransferase, encoded by A15U_RS19325.
- 4-Aminobenzoate + 2 H+ + NADPH + O2 -> 4-Aminophenol + CO2 + H2O + NADP+ in the cytosol. 4-aminobenzoate,NADPH:oxygen oxidoreductase (1-hydroxylating, decarboxylating), encoded by A15U_RS20390.
- 4-Aminobenzoate + 2 H+ + NADH + O2 -> 4-Aminophenol + CO2 + H2O + NAD+ in the cytosol. 4-aminobenzoate,NADH:oxygen oxidoreductase (1-hydroxylating, decarboxylating), encoded by A15U_RS20390.
- Benzamide + H2O -> benzoate + Ammonium in the cytosol. Acylamide aminohydrolase (EC 3.5.1.4), encoded by A15U_RS18930. MetaNetX MNXR93869.

Genes: A15U_RS21155, A15U_RS18080, WP_001342331.1, WP_000985541.1, A15U_RS19325, A15U_RS20390, A15U_RS18930